A KEGG organism pathway
Organism: Klebsiella pneumoniae subsp. pneumoniae KPR0928 (Prokaryotes > Bacteria > Enterobacteria > Klebsiella)
Genes are placed on KEGG's reference pathway by orthology. The organism may not use every step.

Reaction sequence 1
(1) L-Methionine => S-Adenosyl-L-methionine. Orthophosphate + Diphosphate + S-Adenosyl-L-methionine <=> ATP + L-Methionine + H2O (R00177, EC 2.5.1.6). Catalysed by S-adenosylmethionine synthetase: KPR0928_21645.
(2) S-Adenosyl-L-methionine => S-Adenosyl-L-homocysteine. S-Adenosyl-L-methionine + DNA cytosine <=> S-Adenosyl-L-homocysteine + 5-Methylcytosine in DNA (R04858, EC 2.1.1.37). Catalysed by DNA (cytosine-5)-methyltransferase 1: KPR0928_16885.
(3) S-Adenosyl-L-homocysteine => L-Homocysteine. S-Adenosyl-L-homocysteine + H2O <=> Adenosine + L-Homocysteine (R00192, EC 3.13.2.1). Catalysed by adenosylhomocysteinase: KPR0928_17220.
(4) L-Serine + L-Homocysteine => L-Cystathionine. L-Serine + L-Homocysteine <=> L-Cystathionine + H2O (R01290, EC 4.2.1.22). Catalysed by cystathionine beta-synthase: KPR0928_22105.

Reaction sequence 2
(1) Choline => Betaine aldehyde. Choline + Acceptor <=> Betaine aldehyde + Reduced acceptor (R01025, EC 1.1.99.1). Catalysed by choline dehydrogenase: KPR0928_06985.
(2) Betaine aldehyde => Betaine. Betaine aldehyde + NAD+ + H2O <=> Betaine + NADH + 2 H+ (R02565, EC 1.2.1.8). Catalysed by betaine-aldehyde dehydrogenase: KPR0928_06990. Alternatively: Betaine aldehyde + NADP+ + H2O <=> Betaine + NADPH + 2 H+ (R02566, EC 1.2.1.8). Catalysed by betaine-aldehyde dehydrogenase: KPR0928_06990.

Reaction sequence 3 (genes listed for only part of it)
(1) Tetrahydrofolate <=> 5,10-Methylenetetrahydrofolate. 5,10-Methylenetetrahydrofolate + Glycine + H2O <=> Tetrahydrofolate + L-Serine (R00945, EC 2.1.2.1). Catalysed by glycine hydroxymethyltransferase: KPR0928_19275.
(2) 5,10-Methylenetetrahydrofolate <=> 5,10-Methenyltetrahydrofolate. 5,10-Methylenetetrahydrofolate + NADP+ <=> 5,10-Methenyltetrahydrofolate + NADPH (R01220, EC 1.5.1.5). Catalysed by methylenetetrahydrofolate dehydrogenase (NADP+) / methenyltetrahydrofolate cyclohydrolase: KPR0928_06065.
(3) 5,10-Methenyltetrahydrofolate <=> 10-Formyltetrahydrofolate. 5,10-Methenyltetrahydrofolate + H2O <=> 10-Formyltetrahydrofolate + H+ (R01655, EC 3.5.4.9). Catalysed by methylenetetrahydrofolate dehydrogenase (NADP+) / methenyltetrahydrofolate cyclohydrolase: KPR0928_06065.
(4) 10-Formyltetrahydrofolate <=> Tetrahydrofolate. Reaction R00943. No gene is listed for this step.

Further reactions
- L-Cystathionine => L-Cysteine. L-Cystathionine + H2O <=> L-Cysteine + Ammonia + 2-Oxobutanoate (R01001, EC 4.4.1.1). Catalysed by cystathionine gamma-lyase: KPR0928_22110.
- 5-Methyltetrahydrofolate <=> Tetrahydrofolate. 5-Methyltetrahydrofolate + L-Homocysteine <=> Tetrahydrofolate + L-Methionine (R00946, EC 2.1.1.13). Catalysed by 5-methyltetrahydrofolate--homocysteine methyltransferase: metH (KPR0928_01280).
- Tetrahydrofolate <=> 5,10-Methylenetetrahydrofolate. [Protein]-S8-aminomethyldihydrolipoyllysine + Tetrahydrofolate <=> Dihydrolipoylprotein + 5,10-Methylenetetrahydrofolate + Ammonia (R04125, EC 2.1.2.10). Catalysed by glycine cleavage system T protein (aminomethyltransferase): gcvT (KPR0928_21460).
- 5,10-Methylenetetrahydrofolate <=> Dihydrofolate. dUMP + 5,10-Methylenetetrahydrofolate <=> Dihydrofolate + dTMP (R02101, EC 2.1.1.45). Catalysed by thymidylate synthase: KPR0928_20910.
- Dihydrofolate <=> Tetrahydrofolate. Tetrahydrofolate + NAD+ <=> Dihydrofolate + NADH + H+ (R00936, EC 1.5.1.3). Catalysed by dihydrofolate reductase: folA (KPR0928_03855); dihydromonapterin reductase / dihydrofolate reductase: KPR0928_12145.
- Dihydrofolate <=> Tetrahydrofolate. Tetrahydrofolate + NADP+ <=> Dihydrofolate + NADPH + H+ (R00939, EC 1.5.1.3). Catalysed by dihydrofolate reductase: folA; dihydromonapterin reductase / dihydrofolate reductase: KPR0928_12145.
- 5,10-Methylenetetrahydrofolate => 5-Methyltetrahydrofolate. 5-Methyltetrahydrofolate + NAD+ <=> 5,10-Methylenetetrahydrofolate + NADH + H+ (R07168, EC 1.5.1.54). Catalysed by methylenetetrahydrofolate reductase (NADH): metF (KPR0928_00470).
- 5,10-Methenyltetrahydrofolate => Folinic acid. Folinic acid <=> 5,10-Methenyltetrahydrofolate + H2O (R02300, EC 2.1.2.10). Catalysed by glycine cleavage system T protein (aminomethyltransferase): gcvT.
- Folinic acid => 5,10-Methenyltetrahydrofolate. ATP + Folinic acid + H+ <=> ADP + Orthophosphate + 5,10-Methenyltetrahydrofolate (R02301, EC 6.3.3.2). Catalysed by 5-formyltetrahydrofolate cyclo-ligase: KPR0928_21490.
- 5,10-Methenyltetrahydrofolate => Tetrahydrofolate. 5'-Phosphoribosylglycinamide + 5,10-Methenyltetrahydrofolate + H2O <=> 5'-Phosphoribosyl-N-formylglycinamide + Tetrahydrofolate (R04326, EC 2.1.2.2). Catalysed by phosphoribosylglycinamide formyltransferase 1: purN (KPR0928_19035).
- 10-Formyltetrahydrofolate => Tetrahydrofolate. 10-Formyltetrahydrofolate + H2O <=> Formate + Tetrahydrofolate (R00944, EC 3.5.1.10). Catalysed by formyltetrahydrofolate deformylase: KPR0928_15740.
- 10-Formyltetrahydrofolate <=> Tetrahydrofolate. 10-Formyltetrahydrofolate + 5'-Phosphoribosylglycinamide <=> Tetrahydrofolate + 5'-Phosphoribosyl-N-formylglycinamide (R04325, EC 2.1.2.2). Catalysed by phosphoribosylglycinamide formyltransferase 1: purN.
- 10-Formyltetrahydrofolate <=> Tetrahydrofolate. 10-Formyltetrahydrofolate + 1-(5'-Phosphoribosyl)-5-amino-4-imidazolecarboxamide <=> Tetrahydrofolate + 1-(5'-Phosphoribosyl)-5-formamido-4-imidazolecarboxamide (R04560, EC 2.1.2.3). Catalysed by phosphoribosylaminoimidazolecarboxamide formyltransferase / IMP cyclohydrolase: purH (KPR0928_01225).
- L-Homocysteine => L-Methionine. S-Methyl-L-methionine + L-Homocysteine <=> 2 L-Methionine (R11063, EC 2.1.1.10). Catalysed by homocysteine S-methyltransferase: KPR0928_05170.
- Folate => Tetrahydrofolate. Tetrahydrofolate + 2 NAD+ <=> Folate + 2 NADH + 2 H+ (R00937, EC 1.5.1.3). Catalysed by dihydrofolate reductase: folA.
- Folate => Tetrahydrofolate. Tetrahydrofolate + 2 NADP+ <=> Folate + 2 NADPH + 2 H+ (R00940, EC 1.5.1.3). Catalysed by dihydrofolate reductase: folA.
- Folate <=> Dihydrofolate. Dihydrofolate + NAD+ <=> Folate + NADH + H+ (R02235, EC 1.5.1.3). Catalysed by dihydrofolate reductase: folA.
- Folate <=> Dihydrofolate. Dihydrofolate + NADP+ <=> Folate + NADPH + H+ (R02236, EC 1.5.1.3). Catalysed by dihydrofolate reductase: folA.

Other genes on the map
- KPR0928_21450: glycine dehydrogenase [K00281; EC 1.4.4.2]
- KPR0928_04235: dihydrolipoamide dehydrogenase [K00382; EC 1.8.1.4]
- KPR0928_21455: glycine cleavage system protein H [K02437]

This pathway is One carbon pool by folate - Klebsiella pneumoniae subsp. pneumoniae KPR0928.
KEGG pathway kpq00670
Class: Metabolism > Metabolism of cofactors and vitamins

Modules complete in this genome
- Tetrahydrofolate biosynthesis, GTP => THF (M00126)
- Methionine degradation (M00035)
- Cysteine biosynthesis, homocysteine + serine => cysteine (M00338)
- Betaine biosynthesis, choline => betaine (M00555)
- Glycine cleavage system (M00621)
